Pathway: Biosynthesis of secondary metabolites - Pteropus vampyrus (large flying fox) (part 2 of 3)
KEGG pathway pvp01110
Organism: Pteropus vampyrus (large flying fox) (Eukaryotes > Animals > Mammals > Chiroptera)
Derived from the reference map by orthology, which does not show that the pathway is active here.

Further reactions:
* 3,4-Dihydroxy-L-phenylalanine <=> Dopamine. 3,4-Dihydroxy-L-phenylalanine <=> Dopamine + CO2 (R02080, EC 4.1.1.28). Catalysed by aromatic-L-amino-acid/L-tryptophan decarboxylase: DDC.
* Dopamine <=> 3,4-Dihydroxyphenylacetaldehyde. Dopamine + H2O + Oxygen <=> 3,4-Dihydroxyphenylacetaldehyde + Ammonia + Hydrogen peroxide (R04300, EC 1.4.3.21, 1.4.3.4). Catalysed by monoamine oxidase: MAOA (105305432), MAOB (105305433); primary-amine oxidase: 105306267, 105306268, 105310750.
* L-Tyrosine <=> 3-(4-Hydroxyphenyl)pyruvate. L-Tyrosine + H2O + Oxygen <=> 3-(4-Hydroxyphenyl)pyruvate + Ammonia + Hydrogen peroxide (R00729, EC 1.4.3.2). Catalysed by L-amino-acid oxidase: IL4I1 (105301784), 105304057.
* L-Tyrosine <=> 3,4-Dihydroxy-L-phenylalanine. L-Tyrosine + Oxygen <=> 3,4-Dihydroxy-L-phenylalanine + H2O (R00731, EC 1.14.18.1). Catalysed by tyrosinase: TYR (105294192).
* L-Tyrosine <=> 3-(4-Hydroxyphenyl)pyruvate. L-Tyrosine + 2-Oxoglutarate <=> 3-(4-Hydroxyphenyl)pyruvate + L-Glutamate (R00734, EC 2.6.1.1, 2.6.1.5). Catalysed by tyrosine aminotransferase: TAT; aspartate aminotransferase, cytoplasmic: GOT1L1, GOT1; aspartate aminotransferase, mitochondrial: GOT2.
* L-Tyrosine <=> Tyramine. L-Tyrosine <=> Tyramine + CO2 (R00736, EC 4.1.1.28). Catalysed by aromatic-L-amino-acid/L-tryptophan decarboxylase: DDC.
* Tyramine <=> Dopamine. Tyramine + Oxygen + NADH + H+ <=> Dopamine + NAD+ + H2O (R02383, EC 1.14.18.1). Catalysed by tyrosinase: TYR.
* L-Tyrosine <=> 3,4-Dihydroxy-L-phenylalanine. L-Tyrosine + Tetrahydrobiopterin + Oxygen <=> 3,4-Dihydroxy-L-phenylalanine + 4a-Hydroxytetrahydrobiopterin (R07212, EC 1.14.16.2). Catalysed by tyrosine 3-monooxygenase: TH (105299526).
* Coniferyl alcohol <=> Guaiacyl lignin (R02596, EC 1.11.1.7). Catalysed by peroxiredoxin 6: PRDX6.
* 4-Coumaryl alcohol <=> p-Hydroxyphenyl lignin (R04007, EC 1.11.1.7). Catalysed by peroxiredoxin 6: PRDX6.
* Dimethylallyl diphosphate <=> tRNA containing 6-isopentenyladenosine. Dimethylallyl diphosphate + tRNA adenine <=> Diphosphate + tRNA containing 6-isopentenyladenosine (R01122, EC 2.5.1.75). Catalysed by tRNA dimethylallyltransferase: TRIT1 (105310346).
* Menaquinone <=> Menaquinol. Menaquinone + H+ + NADH <=> Menaquinol + NAD+ (R02964, EC 1.6.5.2). Catalysed by NAD(P)H dehydrogenase (quinone): NQO1 (105307207).
* Menaquinol <=> 2,3-Epoxymenaquinone. 2,3-Epoxymenaquinone + Gla protein + H2O <=> Menaquinol + Gla protein precursor + CO2 + Oxygen (R09991, EC 4.1.1.90). Catalysed by vitamin K-dependent gamma-carboxylase: GGCX (105298516).
* Menaquinone <=> 2,3-Epoxymenaquinone. 2,3-Epoxymenaquinone + Dithiothreitol <=> Menaquinone + Oxidized dithiothreitol + H2O (R09992, EC 1.17.4.4). Catalysed by vitamin-K-epoxide reductase (warfarin-sensitive): VKORC1L1 (105296731), VKORC1 (105304510).
* Phylloquinol <=> Phylloquinone. Phylloquinone + NADH + H+ <=> Phylloquinol + NAD+ (R03816, EC 1.6.5.2). Catalysed by NAD(P)H dehydrogenase (quinone): NQO1.
* Phylloquinone <=> Vitamin K1 epoxide. Phylloquinone + Oxidized dithiothreitol + H2O <=> Vitamin K1 epoxide + Dithiothreitol (R03511, EC 1.17.4.4). Catalysed by vitamin-K-epoxide reductase (warfarin-sensitive): VKORC1L1, VKORC1.
* Phylloquinol <=> Vitamin K1 epoxide. Gla protein + Vitamin K1 epoxide + H2O <=> Gla protein precursor + Phylloquinol + CO2 + Oxygen (R05144, EC 4.1.1.90). Catalysed by vitamin K-dependent gamma-carboxylase: GGCX.
* L-Histidine <=> Histamine. L-Histidine <=> Histamine + CO2 (R01167, EC 4.1.1.22). Catalysed by histidine decarboxylase: HDC (105288742).
* 2-Oxoglutarate <=> Succinyl-CoA. 2-Oxoglutarate + CoA + NAD+ <=> Succinyl-CoA + CO2 + NADH + H+ (R08549, EC 1.2.1.105). Catalysed by 2-oxoglutarate dehydrogenase E1 component: OGDHL (105288949), OGDH (105308752); dihydrolipoyl dehydrogenase: DLD; 2-oxoglutarate dehydrogenase E2 component (dihydrolipoamide succinyltransferase): DLST (105299225).
* L-Glutamate <=> L-Glutamyl 5-phosphate. ATP + L-Glutamate <=> ADP + L-Glutamyl 5-phosphate (R00239, EC 2.7.2.11). Catalysed by delta-1-pyrroline-5-carboxylate synthetase: ALDH18A1 (105301359).
* L-Glutamate <=> N-Acetyl-L-glutamate. Acetyl-CoA + L-Glutamate <=> CoA + N-Acetyl-L-glutamate (R00259, EC 2.3.1.1). Catalysed by N-acetylglutamate synthase: NAGS (105303501).
* Uroporphyrinogen I <=> Coproporphyrinogen I. Uroporphyrinogen I <=> Coproporphyrinogen I + 4 CO2 (R04972, EC 4.1.1.37). Catalysed by uroporphyrinogen decarboxylase: UROD.
* Coproporphyrinogen III <=> Coproporphyrin III. Coproporphyrinogen III + 3 Oxygen <=> Coproporphyrin III + 3 Hydrogen peroxide (R04178, EC 1.3.3.15). Catalysed by protoporphyrinogen/coproporphyrinogen III oxidase: PPOX.
* Heme <=> Biliverdin. Heme + 3 [Reduced NADPH---hemoprotein reductase] + 3 Oxygen <=> Biliverdin + CO + Fe2+ + 3 [Oxidized NADPH---hemoprotein reductase] + 3 H2O (R00311, EC 1.14.14.18). Catalysed by heme oxygenase 1: HMOX1 (105311175); heme oxygenase 2: HMOX2 (105303087).
* Heme <=> Heme O. Heme + H2O + trans,trans-Farnesyl diphosphate <=> Heme O + Diphosphate (R07411, EC 2.5.1.141). Catalysed by heme o synthase: 105291280.
* Heme O <=> Heme A. Heme O + H2O + 2 Acceptor <=> Heme A + 2 Reduced acceptor (R07412, EC 1.17.99.9). Catalysed by heme a synthase: COX15 (105304613).
* 3-Phospho-D-glycerate <=> 3-Phospho-D-glyceroyl phosphate. ATP + 3-Phospho-D-glycerate <=> ADP + 3-Phospho-D-glyceroyl phosphate (R01512, EC 2.7.2.3). Catalysed by phosphoglycerate kinase: PGK2 (105288534), PGK1 (105308881).
* 3-Phospho-D-glycerate <=> 3-Phosphonooxypyruvate. 3-Phospho-D-glycerate + NAD+ <=> 3-Phosphonooxypyruvate + NADH + H+ (R01513, EC 1.1.1.95). Catalysed by D-3-phosphoglycerate dehydrogenase / 2-oxoglutarate reductase: PHGDH (105296345).
* L-Serine <=> Pyruvate. L-Serine <=> Pyruvate + Ammonia (R00220, EC 4.3.1.17, 4.3.1.19). Catalysed by L-serine/L-threonine ammonia-lyase: SDS (105289244), SDSL (105289245).
* L-Serine <=> O-Phospho-L-serine. O-Phospho-L-serine + H2O <=> L-Serine + Orthophosphate (R00582, EC 3.1.3.3). Catalysed by phosphoserine phosphatase: PSPH (105296737).
* O-Phospho-L-serine <=> 3-Phosphonooxypyruvate. O-Phospho-L-serine + 2-Oxoglutarate <=> 3-Phosphonooxypyruvate + L-Glutamate (R04173, EC 2.6.1.52). Catalysed by phosphoserine aminotransferase: 105302456.
* L-Serine <=> L-Cysteine. L-Serine + Hydrogen sulfide <=> L-Cysteine + H2O (R00891, EC 4.2.1.22). Catalysed by cystathionine beta-synthase: CBS (105305392).
* L-Serine <=> L-Cystathionine. L-Serine + L-Homocysteine <=> L-Cystathionine + H2O (R01290, EC 4.2.1.22). Catalysed by cystathionine beta-synthase: CBS.
* L-Cystathionine <=> L-Cysteine. L-Cystathionine + H2O <=> L-Cysteine + Ammonia + 2-Oxobutanoate (R01001, EC 4.4.1.1). Catalysed by cystathionine gamma-lyase: CTH (105295875).
* L-Cystathionine <=> L-Homocysteine. L-Cystathionine + H2O <=> L-Homocysteine + Ammonia + Pyruvate (R01286, EC 4.4.1.13). Catalysed by kynurenine---oxoglutarate transaminase / cysteine-S-conjugate beta-lyase / glutamine---phenylpyruvate transaminase: KYAT3 (105289092), KYAT1 (105294800).
* L-Homocysteine <=> L-Methionine. 5-Methyltetrahydrofolate + L-Homocysteine <=> Tetrahydrofolate + L-Methionine (R00946, EC 2.1.1.13). Catalysed by 5-methyltetrahydrofolate--homocysteine methyltransferase: MTR (105302733).
* 2-Oxo-5-methylthiopentanoic acid <=> Homomethionine. 2-Oxo-5-methylthiopentanoic acid + L-Amino acid <=> Homomethionine + 2-Oxo acid (R08622, EC 2.6.1.-). Catalysed by branched-chain amino acid aminotransferase: BCAT1, BCAT2, 105310860.
* L-Homocysteine <=> L-Methionine. Betaine + L-Homocysteine <=> N,N-Dimethylglycine + L-Methionine (R02821, EC 2.1.1.5). Catalysed by betaine-homocysteine S-methyltransferase: BHMT (105304644).
* L-Homocysteine <=> L-Methionine. S-Methyl-L-methionine + L-Homocysteine <=> 2 L-Methionine (R11063, EC 2.1.1.10). Catalysed by homocysteine S-methyltransferase: BHMT2 (105303574).
* D-Glycerate <=> 2-Phospho-D-glycerate. D-Glycerate + ATP <=> 2-Phospho-D-glycerate + ADP (R08572, EC 2.7.1.165). Catalysed by glycerate 2-kinase: GLYCTK (105300368).
* 2-Phospho-D-glycerate <=> Phosphoenolpyruvate. 2-Phospho-D-glycerate <=> Phosphoenolpyruvate + H2O (R00658, EC 4.2.1.11). Catalysed by enolase 1/2/3: ENO3 (105291765), ENO2 (105295945), ENO1 (105297678); enolase 4: ENO4 (105291495).
* 2-Phospho-D-glycerate <=> 3-Phospho-D-glycerate (R01518, EC 5.4.2.11). Catalysed by 2,3-bisphosphoglycerate-dependent phosphoglycerate mutase: PGAM1 (105301375), PGAM2 (105308743); bisphosphoglycerate/phosphoglycerate mutase: BPGM (105291639).
* Ammonia <=> L-Glutamine. L-Glutamine + H2O <=> L-Glutamate + Ammonia (R00256, EC 3.5.1.2, 6.3.5.5). Catalysed by glutaminase: GLS (105289319), GLS2 (105302571); carbamoyl-phosphate synthase / aspartate carbamoyltransferase / dihydroorotase: CAD.
* L-Proline <=> (S)-1-Pyrroline-5-carboxylate. L-Proline + NAD+ <=> (S)-1-Pyrroline-5-carboxylate + NADH + H+ (R01248, EC 1.5.1.2). Catalysed by pyrroline-5-carboxylate reductase: PYCR1 (105301140), PYCR3 (105301987), 105310448.
* L-Proline <=> (S)-1-Pyrroline-5-carboxylate. L-Proline + NADP+ <=> (S)-1-Pyrroline-5-carboxylate + NADPH + H+ (R01251, EC 1.5.1.2). Catalysed by pyrroline-5-carboxylate reductase: PYCR1, PYCR3, 105310448.
* L-Proline <=> (S)-1-Pyrroline-5-carboxylate. L-Proline + Quinone <=> (S)-1-Pyrroline-5-carboxylate + Hydroquinone (R01253, EC 1.5.5.2). Catalysed by proline dehydrogenase: 105296834.
* ATP + Glycerol <=> ADP + sn-Glycerol 3-phosphate (R00847, EC 2.7.1.30). Catalysed by glycerol kinase: GK2 (105292383), GK (105309287).
* ATP + Glycerone <=> ADP + Glycerone phosphate (R01011, EC 2.7.1.29). Catalysed by triose/dihydroxyacetone kinase / FAD-AMP lyase (cyclizing): TKFC (105297774).
* ADP <=> ATP. ATP + H2O <=> ADP + Orthophosphate (R00086, EC 3.6.1.15, 3.6.1.5, 3.6.1.-). Catalysed by adenosinetriphosphatase: ENTPD2 (105298606); apyrase: ENTPD3 (105290332), ENTPD8 (105298553), ENTPD1 (105301362); nucleoside-triphosphatase: NTPCR (105305260).
* ATP + 1-Acylglycerol <=> ADP + 1-Acyl-sn-glycerol 3-phosphate (R02757, EC 2.7.1.94). Catalysed by acylglycerol kinase: AGK (105291658).
* Links 1-Acylglycerol and Glycerol. 1-Acylglycerol + H2O <=> Glycerol + Fatty acid (R01351, EC 3.1.1.23). Catalysed by acylglycerol lipase: MGLL (105302819); abhydrolase domain-containing protein 16A: ABHD16A (105305312).
* Links Glycerol and D-Glyceraldehyde. Glycerol + NAD+ <=> D-Glyceraldehyde + NADH + H+ (R01036, EC 1.1.1.21). Catalysed by aldehyde reductase: AKR1B1 (105291641).
* Links D-Glyceraldehyde and D-Glycerate. D-Glyceraldehyde + NAD+ + H2O <=> D-Glycerate + NADH + H+ (R01752, EC 1.2.1.3). Catalysed by aldehyde dehydrogenase (NAD+): ALDH2, ALDH3A2, ALDH16A1, 105310579; aldehyde dehydrogenase family 9 member A1: ALDH9A1; aldehyde dehydrogenase family 7 member A1: ALDH7A1.
* Links Glycerol and Triacylglycerol. Glycerol + Fatty acid <=> Triacylglycerol (R01350, EC 3.1.1.34). Catalysed by lipoprotein lipase: LPL (105296666).
* Links Triacylglycerol and 1,2-Diacyl-sn-glycerol. Triacylglycerol + H2O <=> 1,2-Diacyl-sn-glycerol + Fatty acid (R02250, EC 3.1.1.3). Catalysed by bile salt-stimulated lipase: CEL (105298650); patatin-like phospholipase domain-containing protein 3: 105307461; pancreatic triacylglycerol lipase: 105291496; pancreatic lipase-related protein 2: 105291466; pancreatic lipase-related protein 3: PNLIPRP3 (105291467); patatin-like phospholipase domain-containing protein 2: PNPLA2 (105305945); hepatic triacylglycerol lipase: LIPC (105294281); endothelial lipase: LIPG (105292519).
* 1,2-Diacyl-sn-glycerol <=> Phosphatidate. Phosphatidate + H2O <=> 1,2-Diacyl-sn-glycerol + Orthophosphate (R02239, EC 3.1.3.4). Catalysed by phospholipid phosphatase: PLPP3 (105298946), PLPP2 (105302255), PLPP1 (105305810); phosphatidate phosphatase LPIN: LPIN2 (105292299), LPIN1 (105295464), LPIN3 (105296504); diacylglycerol diphosphate phosphatase / phosphatidate phosphatase: PLPP4 (105291443), PLPP5 (105300259).
* Phosphatidylserine <=> Phosphatidylethanolamine. Phosphatidylserine <=> Phosphatidylethanolamine + CO2 (R02055, EC 4.1.1.65). Catalysed by phosphatidylserine decarboxylase: PISD (105308341).
* Phosphatidylethanolamine <=> Phosphatidate. Phosphatidylethanolamine + H2O <=> Ethanolamine + Phosphatidate (R02051, EC 3.1.4.4). Catalysed by phospholipase D1/2: PLD2 (105291755), PLD1 (105306010); phospholipase D3/4: PLD3 (105300210), PLD4 (105303884).
* Phosphatidate <=> CDP-diacylglycerol. CTP + Phosphatidate <=> Diphosphate + CDP-diacylglycerol (R01799, EC 2.7.7.41). Catalysed by phosphatidate cytidylyltransferase: CDS1 (105289588), CDS2 (105299416).
* Phosphatidylcholine <=> Phosphatidate. Phosphatidylcholine + H2O <=> Phosphatidate + Choline (R01310, EC 3.1.4.4). Catalysed by phospholipase D1/2: PLD2, PLD1; phospholipase D3/4: PLD3, PLD4.
* Phosphatidate <=> 1-Acyl-sn-glycerol 3-phosphate. Phosphatidate + CoA <=> 1-Acyl-sn-glycerol 3-phosphate + Acyl-CoA (R02241, EC 2.3.1.51). Catalysed by lysophosphatidate acyltransferase: AGPAT2 (105298624), AGPAT1 (105305282); lysocardiolipin and lysophospholipid acyltransferase: 105299139; lysophospholipid acyltransferase 1/2: MBOAT1 (105293926), 105295454; lysophosphatidic acid acyltransferase / lysophosphatidylinositol acyltransferase: AGPAT3 (105303040), AGPAT4 (105305680); lysophosphatidiate acyltransferase: AGPAT5 (105305273).
* 1,2-Diacyl-sn-glycerol <=> Phosphatidate. ATP + 1,2-Diacyl-sn-glycerol <=> ADP + Phosphatidate (R02240, EC 2.7.1.107). Catalysed by diacylglycerol kinase (ATP): DGKZ (105290015), DGKI (105291671), DGKB (105295051), DGKE (105295420), DGKH (105298463), DGKQ (105301865), DGKA (105302603), DGKD (105306002), DGKG (105307815), DGKK (105309966).
* Links Triacylglycerol and 1,2-Diacyl-sn-glycerol. Triacylglycerol + CoA <=> 1,2-Diacyl-sn-glycerol + Acyl-CoA (R02251, EC 2.3.1.20). Catalysed by diacylglycerol O-acyltransferase 1: DGAT1 (105301966); diacylglycerol O-acyltransferase 2: DGAT2 (105297629); 2-acylglycerol O-acyltransferase 3: MOGAT3 (105299783).
* Phosphatidylcholine <=> (9Z,12Z,15Z)-Octadecatrienoic acid. Phosphatidylcholine + H2O <=> 1-Acyl-sn-glycero-3-phosphocholine + (9Z,12Z,15Z)-Octadecatrienoic acid (R07859, EC 3.1.1.4). Catalysed by secretory phospholipase A2: PLA2G12B (105288838), PLA2G1B (105289407), PLA2G2D (105290413), PLA2G2C (105290416), PLA2G2E (105290649), PLA2G2A (105290650), PLA2G5 (105290651), PLA2G2F (105290652), 105290970, PLA2G12A (105292997), PLA2G3 (105300893); phospholipase B1, membrane-associated: PLB1 (105299149); cytosolic phospholipase A2: PLA2G4D (105288668), PLA2G4F (105288669), PLA2G4B (105288785), PLA2G4E (105288787), PLA2G4A (105295052); calcium-independent phospholipase A2: PLA2G6 (105288318); HRAS-like suppressor 3: 105297827.
* Phosphatidylcholine <=> (9Z,12Z,15Z)-Octadecatrienoic acid. Phosphatidylcholine + H2O <=> 2-Acyl-sn-glycero-3-phosphocholine + (9Z,12Z,15Z)-Octadecatrienoic acid (R07860, EC 3.1.1.32). Catalysed by HRAS-like suppressor 3: 105297827.
* Phosphatidylethanolamine <=> 1,2-Diacyl-sn-glycerol. Phosphatidylethanolamine + H2O <=> 1,2-Diacyl-sn-glycerol + Ethanolamine phosphate (R02052, EC 3.1.4.62). Catalysed by sphingomyelin synthase / ceramide phosphoethanolamine synthase / phosphatidylethanolamine phospholipase C: SGMS2 (105293007), SGMS1 (105293117); ceramide phosphoethanolamine synthase / phosphatidylethanolamine phospholipase C: SAMD8 (105288967).
* Phosphatidylethanolamine <=> Phosphatidyl-N-methylethanolamine. S-Adenosyl-L-methionine + Phosphatidylethanolamine <=> S-Adenosyl-L-homocysteine + Phosphatidyl-N-methylethanolamine (R02056, EC 2.1.1.17). Catalysed by phosphatidylethanolamine/phosphatidyl-N-methylethanolamine N-methyltransferase: 105291335.
* Phosphatidyl-N-methylethanolamine <=> Phosphatidyl-N-dimethylethanolamine. S-Adenosyl-L-methionine + Phosphatidyl-N-methylethanolamine <=> S-Adenosyl-L-homocysteine + Phosphatidyl-N-dimethylethanolamine (R03424, EC 2.1.1.71). Catalysed by phosphatidylethanolamine/phosphatidyl-N-methylethanolamine N-methyltransferase: 105291335.
* Phosphatidyl-N-dimethylethanolamine <=> Phosphatidylcholine. S-Adenosyl-L-methionine + Phosphatidyl-N-dimethylethanolamine <=> S-Adenosyl-L-homocysteine + Phosphatidylcholine (R01320, EC 2.1.1.71). Catalysed by phosphatidylethanolamine/phosphatidyl-N-methylethanolamine N-methyltransferase: 105291335.
* Phosphatidylethanolamine <=> 1,2-Diacyl-sn-glycerol. CDP-ethanolamine + 1,2-Diacyl-sn-glycerol <=> CMP + Phosphatidylethanolamine (R02057, EC 2.7.8.1). Catalysed by ethanolaminephosphotransferase: SELENOI (105289754); choline/ethanolamine phosphotransferase: CEPT1 (105296927).
* Phosphatidylserine <=> Phosphatidylethanolamine. Phosphatidylethanolamine + L-Serine <=> Phosphatidylserine + Ethanolamine (R07376, EC 2.7.8.29). Catalysed by phosphatidylserine synthase 2: PTDSS2 (105305929).
* ADP <=> ATP. ATP + NDP <=> ADP + Nucleoside triphosphate (R00331, EC 2.7.4.6). Catalysed by nucleoside-diphosphate kinase: 105295427, NME7 (105299833), 105302355, NME4 (105303254), NME3 (105303313); adenylate/nucleoside-diphosphate kinase: AK9 (105295241).
* L-Ornithine <=> L-Glutamate 5-semialdehyde. L-Ornithine + 2-Oxoglutarate <=> L-Glutamate 5-semialdehyde + L-Glutamate (R00667, EC 2.6.1.13). Catalysed by ornithine--oxo-acid transaminase: OAT (105295682).
* L-Glutamate 5-semialdehyde <=> L-Glutamyl 5-phosphate. L-Glutamate 5-semialdehyde + Orthophosphate + NADP+ <=> L-Glutamyl 5-phosphate + NADPH + H+ (R03313, EC 1.2.1.41). Catalysed by delta-1-pyrroline-5-carboxylate synthetase: ALDH18A1.
* L-Ornithine <=> Putrescine. L-Ornithine <=> Putrescine + CO2 (R00670, EC 4.1.1.17). Catalysed by ornithine decarboxylase: ODC1 (105295444).
* N-Methylputrescine <=> 1-Methylpyrrolinium. N-Methylputrescine + Oxygen + H+ <=> 1-Methylpyrrolinium + Hydrogen peroxide + Ammonia (R04027, EC 1.4.3.21). Catalysed by primary-amine oxidase: 105306267, 105306268, 105310750.
* S-Adenosylmethioninamine + Putrescine <=> Spermidine. S-Adenosylmethioninamine + Putrescine <=> 5'-Methylthioadenosine + Spermidine (R01920, EC 2.5.1.16). Catalysed by spermidine synthase: SRM (105294375).
* sn-Glycerol 3-phosphate <=> Glycerone phosphate. sn-Glycerol 3-phosphate + NAD+ <=> Glycerone phosphate + NADH + H+ (R00842, EC 1.1.1.8). Catalysed by glycerol-3-phosphate dehydrogenase (NAD+): GPD1L (105292865), GPD1 (105297559).
* sn-Glycerol 3-phosphate <=> Glycerone phosphate. sn-Glycerol 3-phosphate + FAD <=> Glycerone phosphate + FADH2 (R00848, EC 1.1.5.3). Catalysed by glycerol-3-phosphate dehydrogenase: GPD2 (105291402).
* sn-Glycerol 3-phosphate <=> 1-Acyl-sn-glycerol 3-phosphate. sn-Glycerol 3-phosphate + Acyl-CoA <=> 1-Acyl-sn-glycerol 3-phosphate + CoA (R00851, EC 2.3.1.15). Catalysed by glycerol-3-phosphate O-acyltransferase 1/2: GPAM (105291485), GPAT2 (105306819); glycerol-3-phosphate O-acyltransferase 3/4: GPAT3 (105289591), GPAT4 (105300486).
* D-Ribulose 5-phosphate <=> D-Xylulose 5-phosphate (R01529, EC 5.1.3.1). Catalysed by ribulose-phosphate 3-epimerase: RPE (105298387).
* 4-Hydroxy-3-polyprenylbenzoate <=> 3,4-Dihydroxy-5-polyprenylbenzoate. 4-Hydroxy-3-polyprenylbenzoate + 2 Reduced [2Fe-2S] ferredoxin + Oxygen + 2 H+ <=> 3,4-Dihydroxy-5-polyprenylbenzoate + 2 Oxidized [2Fe-2S] ferredoxin + H2O (R08770, EC 1.14.15.45). Catalysed by 4-hydroxy-3-polyprenylbenzoate 5-hydroxylase / 2-methoxy-6-polyprenylphenol 4-hydroxylase: COQ6 (105299240).
* 3,4-Dihydroxy-5-polyprenylbenzoate <=> 3-Methoxy-4-hydroxy-5-polyprenylbenzoate. 3,4-Dihydroxy-5-polyprenylbenzoate + S-Adenosyl-L-methionine <=> 3-Methoxy-4-hydroxy-5-polyprenylbenzoate + S-Adenosyl-L-homocysteine (R08771, EC 2.1.1.114). Catalysed by polyprenyldihydroxybenzoate methyltransferase / 3-demethylubiquinol 3-O-methyltransferase: COQ3 (105292500).
* 3-Methoxy-4-hydroxy-5-polyprenylbenzoate <=> 2-Polyprenyl-6-methoxyphenol. 3-Methoxy-4-hydroxy-5-polyprenylbenzoate <=> 2-Polyprenyl-6-methoxyphenol + CO2 (R08772, EC 4.1.1.130). Catalysed by 4-hydroxy-3-methoxy-5-polyprenylbenzoate decarboxylase: COQ4 (105294817).
* 2-Polyprenyl-6-methoxyphenol <=> 2-Polyprenyl-6-methoxy-1,4-benzoquinone. 2-Polyprenyl-6-methoxyphenol + Oxygen <=> 2-Polyprenyl-6-methoxy-1,4-benzoquinone + H2O (R08773, EC 1.14.13.-). Catalysed by 4-hydroxy-3-polyprenylbenzoate 5-hydroxylase / 2-methoxy-6-polyprenylphenol 4-hydroxylase: COQ6.
* 2-Polyprenyl-6-methoxy-1,4-benzoquinone <=> 2-Polyprenyl-3-methyl-6-methoxy-1,4-benzoquinone. 2-Polyprenyl-6-methoxy-1,4-benzoquinone + S-Adenosyl-L-methionine <=> 2-Polyprenyl-3-methyl-6-methoxy-1,4-benzoquinone + S-Adenosyl-L-homocysteine (R08774). Catalysed by 2-methoxy-6-polyprenyl-1,4-benzoquinol methylase: COQ5.
* 2-Polyprenyl-3-methyl-6-methoxy-1,4-benzoquinone <=> 2-Polyprenyl-3-methyl-5-hydroxy-6-methoxy-1,4-benzoquinone. 2-Polyprenyl-3-methyl-6-methoxy-1,4-benzoquinone + Reduced acceptor + Oxygen <=> 2-Polyprenyl-3-methyl-5-hydroxy-6-methoxy-1,4-benzoquinone + Acceptor + H2O (R08775, EC 1.14.13.-). Catalysed by 3-demethoxyubiquinol 3-hydroxylase: COQ7.
* 2-Polyprenyl-3-methyl-5-hydroxy-6-methoxy-1,4-benzoquinone <=> Ubiquinone. 2-Polyprenyl-3-methyl-5-hydroxy-6-methoxy-1,4-benzoquinone + S-Adenosyl-L-methionine <=> Ubiquinone + S-Adenosyl-L-homocysteine (R08781, EC 2.1.1.64). Catalysed by polyprenyldihydroxybenzoate methyltransferase / 3-demethylubiquinol 3-O-methyltransferase: COQ3.
* 2-Polyprenyl-3-methyl-6-methoxy-1,4-benzoquinone <=> 2-Polyprenyl-3-methyl-5-hydroxy-6-methoxy-1,4-benzoquinone. 2-Polyprenyl-3-methyl-6-methoxy-1,4-benzoquinone + NADH + Oxygen <=> 2-Polyprenyl-3-methyl-5-hydroxy-6-methoxy-1,4-benzoquinone + NAD+ + H2O (R13408, EC 1.14.13.253). Catalysed by 3-demethoxyubiquinone 3-hydroxylase (NADH): COQ7.
* D-Fructose 6-phosphate <=> D-Fructose 1,6-bisphosphate. ATP + D-Fructose 6-phosphate <=> ADP + D-Fructose 1,6-bisphosphate (R00756, EC 2.7.1.11). Catalysed by 6-phosphofructokinase 1: PFKM (105297506), PFKP (105299190), PFKL (105303034).
* D-Fructose 1,6-bisphosphate <=> Glycerone phosphate + D-Glyceraldehyde 3-phosphate (R01068, EC 4.1.2.13). Catalysed by fructose-bisphosphate aldolase, class I: ALDOC (105291920), ALDOB (105296263), ALDOA (105304561).
* D-Glyceraldehyde 3-phosphate <=> Glycerone phosphate (R01015, EC 5.3.1.1). Catalysed by triosephosphate isomerase (TIM): TPI1 (105295948).
* D-Glyceraldehyde 3-phosphate <=> 3-Phospho-D-glyceroyl phosphate. D-Glyceraldehyde 3-phosphate + Orthophosphate + NAD+ <=> 3-Phospho-D-glyceroyl phosphate + NADH + H+ (R01061, EC 1.2.1.12). Catalysed by glyceraldehyde 3-phosphate dehydrogenase (phosphorylating): 105294854, GAPDH (105295969), 105301553, 105306877; glyceraldehyde-3-phosphate dehydrogenase (phosphorylating), spermatogenic: GAPDHS (105306682).
* D-Glyceraldehyde 3-phosphate + D-Fructose 6-phosphate <=> D-Erythrose 4-phosphate + D-Xylulose 5-phosphate. D-Fructose 6-phosphate + D-Glyceraldehyde 3-phosphate <=> D-Erythrose 4-phosphate + D-Xylulose 5-phosphate (R01067, EC 2.2.1.1). Catalysed by transketolase: TKTL2 (105294484), TKTL1 (105302492), TKT (105304347).
* D-Glyceraldehyde 3-phosphate + Sedoheptulose 7-phosphate <=> D-Xylulose 5-phosphate + D-Ribose 5-phosphate. Sedoheptulose 7-phosphate + D-Glyceraldehyde 3-phosphate <=> D-Ribose 5-phosphate + D-Xylulose 5-phosphate (R01641, EC 2.2.1.1). Catalysed by transketolase: TKTL2, TKTL1, TKT.
* D-Ribose 5-phosphate <=> 5-Phospho-alpha-D-ribose 1-diphosphate. ATP + D-Ribose 5-phosphate <=> AMP + 5-Phospho-alpha-D-ribose 1-diphosphate (R01049, EC 2.7.6.1). Catalysed by ribose-phosphate pyrophosphokinase: PRPS1L1 (105293883), PRPS2 (105294041), PRPS1 (105296111).
* D-Ribose 5-phosphate <=> D-Ribulose 5-phosphate (R01056, EC 5.3.1.6). Catalysed by ribose 5-phosphate isomerase A: RPIA (105302323).
* D-Glyceraldehyde 3-phosphate + Sedoheptulose 7-phosphate <=> D-Erythrose 4-phosphate + D-Fructose 6-phosphate. Sedoheptulose 7-phosphate + D-Glyceraldehyde 3-phosphate <=> D-Erythrose 4-phosphate + D-Fructose 6-phosphate (R08575, EC 2.2.1.2). Catalysed by transaldolase: TALDO1 (105305957).
* D-Fructose 6-phosphate <=> D-Fructose 1,6-bisphosphate. D-Fructose 1,6-bisphosphate + H2O <=> D-Fructose 6-phosphate + Orthophosphate (R00762, EC 3.1.3.11). Catalysed by fructose-1,6-bisphosphatase I: FBP1 (105306919), FBP2 (105306920).
* L-2-Aminoadipate <=> 2-Oxoadipate. L-2-Aminoadipate + 2-Oxoglutarate <=> 2-Oxoadipate + L-Glutamate (R01939, EC 2.6.1.39). Catalysed by kynurenine/2-aminoadipate aminotransferase: AADAT (105292158).
* 2-Oxoadipate <=> Glutaryl-CoA. 2-Oxoadipate + CoA + NAD+ <=> Glutaryl-CoA + CO2 + NADH + H+ (R01933, EC 1.2.1.-). Catalysed by dihydrolipoyl dehydrogenase: DLD; 2-oxoglutarate dehydrogenase E2 component (dihydrolipoamide succinyltransferase): DLST; 2-oxoadipate dehydrogenase E1 component: DHTKD1 (105291706).
* Glutaryl-CoA <=> Crotonoyl-CoA. Glutaryl-CoA + Electron-transferring flavoprotein <=> Crotonoyl-CoA + Reduced electron-transferring flavoprotein + CO2 (R02488, EC 1.3.8.6). Catalysed by glutaryl-CoA dehydrogenase: GCDH (105307173).
* L-2-Aminoadipate 6-semialdehyde <=> N6-(L-1,3-Dicarboxypropyl)-L-lysine. N6-(L-1,3-Dicarboxypropyl)-L-lysine + NAD+ + H2O <=> L-Glutamate + L-2-Aminoadipate 6-semialdehyde + NADH + H+ (R02313, EC 1.5.1.9). Catalysed by alpha-aminoadipic semialdehyde synthase: AASS (105290157).
* N6-(L-1,3-Dicarboxypropyl)-L-lysine <=> L-Lysine. N6-(L-1,3-Dicarboxypropyl)-L-lysine + NADP+ + H2O <=> L-Lysine + 2-Oxoglutarate + NADPH + H+ (R00716, EC 1.5.1.8). Catalysed by alpha-aminoadipic semialdehyde synthase: AASS.
